Propanoate metabolism in an organism or community that the file does not name
Subsystem of BR_LR_Cellulose (itsamit/BovineGut), a genome-scale metabolic model of an organism or community that the file does not name. It holds 17 reactions and 17 genes.
The model file names no subsystems; reactions are grouped by the subsystem or pathway that their identifiers have in BiGG, VMH, KEGG or MetaCyc, so a group may be only a fragment of its pathway.

1. (S)-2-Methyl-3-oxopropanoyl-CoA:pyruvate carboxyltransferase (rxn00678_c0br), EC 2.1.3.1
   D-methylmalonyl-CoA + Pyruvate ⇌ Propionyl-CoA + Oxaloacetate  (c0br)
   Genes: fig|6666666.1104739.peg.241

2. Malonyl CoA pyruvate carboxytransferase (rxn00258_c0br), EC 2.1.3.1
   Pyruvate + Malonyl-CoA ⇌ Acetyl-CoA + Oxaloacetate  (c0br)
   Genes: fig|6666666.1104739.peg.241

3. propanoyl CoA formate C propanoyltransferase (rxn04794_c0br), EC 2.3.1.-, 2.3.1.54
   CoA + 2-Oxobutyrate ⇌ Formate + Propionyl-CoA  (c0br)
   Genes: fig|6666666.1104739.peg.449

4. propanoyl CoA phosphate propanoyltransferase (rxn00670_c0br), EC 2.3.1.-, 2.3.1.222, 2.3.1.8
   Phosphate + Propionyl-CoA ⇌ Propionyl phosphate + CoA  (c0br)
   Genes: fig|6666666.1104739.peg.158

5. ATP propanoate phosphotransferase (rxn00985_c0br), EC 2.7.2.1, 2.7.2.15
   Propionate + ATP ⇌ ADP + Propionyl phosphate  (c0br)
   Genes: fig|6666666.1104739.peg.159

6. 3 oxopropanoate NADP plus oxidoreductase CoA malonylating (rxn00532_c0br), EC 1.2.1.-, 1.2.1.18, 1.2.1.75
   3-Oxopropanoate + NADP + CoA ⇌ NADPH + H+ + Malonyl-CoA  (c0br)
   Genes: fig|6666666.1104739.peg.1038

7. Propane-1,2-diol:NAD+ oxidoreductase (rxn01615_c0br), EC 1.1.1.77
   1,2-Propanediol + NAD ⇌ L-Lactaldehyde + NADH + H+  (c0br)
   Genes: fig|6666666.1104739.peg.872 or fig|6666666.1104739.peg.872

8. (2S,3R)-3-Hydroxybutane-1,2,3-tricarboxylate hydro-lyase (rxn03061_c0br), EC 4.2.1.99
   Methylisocitrate ⇌ cis-2-Methylaconitate + H2O  (c0br)
   Genes: fig|6666666.1104739.peg.520

9. 2-Hydroxybutyrate:NAD+ oxidoreductase (rxn00741_c0br), EC 1.1.1.27
   2-Hydroxybutyrate + NAD ⇌ NADH + H+ + 2-Oxobutyrate  (c0br)
   Genes: fig|6666666.1104739.peg.590

10. (S)-2-Methyl-3-oxopropanoyl-CoA:pyruvate carboxyltransferase (rxn00678_c0lr), EC 2.1.3.1
   D-methylmalonyl-CoA + Pyruvate ⇌ Propionyl-CoA + Oxaloacetate  (c0lr)
   Genes: fig|6666666.1104740.peg.1305

11. Malonyl CoA pyruvate carboxytransferase (rxn00258_c0lr), EC 2.1.3.1
   Malonyl-CoA + Pyruvate ⇌ Acetyl-CoA + Oxaloacetate  (c0lr)
   Genes: fig|6666666.1104740.peg.1305

12. propanoyl CoA formate C propanoyltransferase (rxn04794_c0lr), EC 2.3.1.-, 2.3.1.54
   2-Oxobutyrate + CoA ⇌ Formate + Propionyl-CoA  (c0lr)
   Genes: fig|6666666.1104740.peg.558

13. propanoyl CoA phosphate propanoyltransferase (rxn00670_c0lr), EC 2.3.1.-, 2.3.1.222, 2.3.1.8
   Phosphate + Propionyl-CoA ⇌ Propionyl phosphate + CoA  (c0lr)
   Genes: fig|6666666.1104740.peg.2004

14. ATP propanoate phosphotransferase (rxn00985_c0lr), EC 2.7.2.1, 2.7.2.15
   Propionate + ATP ⇌ ADP + Propionyl phosphate  (c0lr)
   Genes: fig|6666666.1104740.peg.533 or fig|6666666.1104740.peg.1478

15. 3 oxopropanoate NADP plus oxidoreductase CoA malonylating (rxn00532_c0lr), EC 1.2.1.-, 1.2.1.18, 1.2.1.75
   3-Oxopropanoate + NADP + CoA ⇌ NADPH + H+ + Malonyl-CoA  (c0lr)
   Genes: fig|6666666.1104740.peg.1033

16. (S)-Methylmalonyl-CoA hydrolase (rxn01995_c0lr), EC 3.1.2.17
   H2O + D-methylmalonyl-CoA ⇌ Methylmalonate + CoA + H+  (c0lr)
   Genes: fig|6666666.1104740.peg.554

17. 2-Hydroxybutyrate:NAD+ oxidoreductase (rxn00741_c0lr), EC 1.1.1.27
   2-Hydroxybutyrate + NAD ⇌ NADH + H+ + 2-Oxobutyrate  (c0lr)
   Genes: fig|6666666.1104740.peg.1623 or fig|6666666.1104740.peg.2034